# Arginine and proline metabolism - Rhodopseudomonas palustris CGA009
KEGG pathway rpa00330
Organism: Rhodopseudomonas palustris CGA009 (Prokaryotes > Bacteria > Alphaproteobacteria > Rhodopseudomonas)
Genes are placed on KEGG's reference pathway by orthology. The organism may not use every step.
Class: Metabolism > Amino acid metabolism

## Proline biosynthesis, glutamate => proline (module M00015, complete in this genome)
Step 1: L-Glutamate => L-Glutamyl 5-phosphate. ATP + L-Glutamate <=> ADP + L-Glutamyl 5-phosphate (R00239, EC 2.7.2.11). Catalysed by glutamate 5-kinase: proB (TX73_000850).
Step 2: L-Glutamyl 5-phosphate => L-Glutamate 5-semialdehyde. L-Glutamate 5-semialdehyde + Orthophosphate + NADP+ <=> L-Glutamyl 5-phosphate + NADPH + H+ (R03313, EC 1.2.1.41). Catalysed by glutamate-5-semialdehyde dehydrogenase: TX73_000855.
Step 3: L-Glutamate 5-semialdehyde <=> (S)-1-Pyrroline-5-carboxylate. L-Glutamate 5-semialdehyde <=> (S)-1-Pyrroline-5-carboxylate + H2O (R03314). Non-enzymatic.
Step 4: (S)-1-Pyrroline-5-carboxylate <=> L-Proline. L-Proline + NADP+ <=> (S)-1-Pyrroline-5-carboxylate + NADPH + H+ (R01251, EC 1.5.1.2). Catalysed by pyrroline-5-carboxylate reductase: proC (TX73_022630).

## Polyamine biosynthesis, arginine => ornithine => putrescine (module M00134, complete in this genome)
Step 1: L-Arginine => L-Ornithine. L-Arginine + H2O <=> L-Ornithine + Urea (R00551, EC 3.5.3.1). Catalysed by arginase: rocF (TX73_024575).
Step 2: L-Ornithine => Putrescine. L-Ornithine <=> Putrescine + CO2 (R00670, EC 4.1.1.17). Catalysed by ornithine decarboxylase: TX73_004485, TX73_010575.

## Proline degradation, proline => glutamate (module M00970, complete in this genome)
Step 1: L-Proline => (S)-1-Pyrroline-5-carboxylate. L-Proline + Quinone <=> (S)-1-Pyrroline-5-carboxylate + Hydroquinone (R01253, EC 1.5.5.2). Catalysed by RHH-type transcriptional regulator, proline utilization regulon repressor / proline dehydrogenase / delta 1-pyrroline-5-carboxylate dehydrogenase: putA (TX73_008115).
Step 2: (S)-1-Pyrroline-5-carboxylate <=> L-Glutamate 5-semialdehyde. L-Glutamate 5-semialdehyde <=> (S)-1-Pyrroline-5-carboxylate + H2O (R03314). Non-enzymatic.
Step 3: L-Glutamate 5-semialdehyde => L-Glutamate. L-Glutamate 5-semialdehyde + NADP+ + H2O <=> L-Glutamate + NADPH + H+ (R13148, EC 1.2.1.88). Catalysed by RHH-type transcriptional regulator, proline utilization regulon repressor / proline dehydrogenase / delta 1-pyrroline-5-carboxylate dehydrogenase: putA.

## Proline metabolism (module M00972, partly present)
Step 1: L-Ornithine <=> L-Glutamate 5-semialdehyde. L-Ornithine + 2-Oxoglutarate <=> L-Glutamate 5-semialdehyde + L-Glutamate (R00667, EC 2.6.1.13). Catalysed by ornithine--oxo-acid transaminase: hpnO (TX73_019330).
Step 2: L-Glutamate 5-semialdehyde <=> (S)-1-Pyrroline-5-carboxylate. L-Glutamate 5-semialdehyde <=> (S)-1-Pyrroline-5-carboxylate + H2O (R03314). Non-enzymatic.
Step 3: (S)-1-Pyrroline-5-carboxylate <=> L-Proline. L-Proline + NAD+ <=> (S)-1-Pyrroline-5-carboxylate + NADH + H+ (R01248, EC 1.5.1.2). Catalysed by pyrroline-5-carboxylate reductase: proC. Alternatively: Reaction R01251 (proC), as in step 4 of module M00015.
Step 4: L-Proline => (S)-1-Pyrroline-5-carboxylate. Reaction R01253 (putA), as in step 1 of module M00970.

## GABA biosynthesis, eukaryotes, putrescine => GABA (module M00135, partly present)
Step 1: Putrescine => N-Acetylputrescine. Reaction R01156. No gene is listed for this step.
Step 2: N-Acetylputrescine => N4-Acetylaminobutanal. N-Acetylputrescine + H2O + Oxygen <=> N4-Acetylaminobutanal + Ammonia + Hydrogen peroxide (R04025, EC 1.4.3.4). Catalysed by monoamine oxidase: TX73_002125.
Step 3: N4-Acetylaminobutanal => 4-Acetamidobutanoate. N4-Acetylaminobutanal + NAD+ + H2O <=> 4-Acetamidobutanoate + NADH + H+ (R05050, EC 1.2.1.3). Catalysed by aldehyde dehydrogenase (NAD+): TX73_011105.
Step 4: 4-Acetamidobutanoate => 4-Aminobutanoate. Reaction R01987. No gene is listed for this step.

## Further reactions
4-Guanidinobutanamide => 4-Guanidinobutanoate. 4-Guanidinobutanamide + H2O <=> 4-Guanidinobutanoate + Ammonia (R03180, EC 3.5.1.4). Catalysed by amidase: TX73_008750, TX73_008920, TX73_017805, TX73_018805.
4-Aminobutyraldehyde => 4-Aminobutanoate. 4-Aminobutyraldehyde + NADP+ + H2O <=> 4-Aminobutanoate + NADPH + H+ (R01986, EC 1.2.1.3). Catalysed by aldehyde dehydrogenase (NAD+): TX73_011105.
4-Aminobutyraldehyde => 4-Aminobutanoate. 4-Aminobutyraldehyde + NAD+ + H2O <=> 4-Aminobutanoate + NADH + H+ (R02549, EC 1.2.1.3). Catalysed by aldehyde dehydrogenase (NAD+): TX73_011105.
Creatinine <=> Creatine. Creatinine + H2O <=> Creatine (R01884, EC 3.5.2.10). Catalysed by creatinine amidohydrolase: TX73_002440.
L-Glutamate 5-semialdehyde => L-Glutamate. L-Glutamate 5-semialdehyde + NAD+ + H2O <=> L-Glutamate + NADH + H+ (R00245, EC 1.2.1.88). Catalysed by RHH-type transcriptional regulator, proline utilization regulon repressor / proline dehydrogenase / delta 1-pyrroline-5-carboxylate dehydrogenase: putA.
(S)-1-Pyrroline-5-carboxylate => L-Glutamate. (S)-1-Pyrroline-5-carboxylate + NAD+ + 2 H2O <=> L-Glutamate + NADH + H+ (R00707, EC 1.2.1.88). Catalysed by RHH-type transcriptional regulator, proline utilization regulon repressor / proline dehydrogenase / delta 1-pyrroline-5-carboxylate dehydrogenase: putA.
L-1-Pyrroline-3-hydroxy-5-carboxylate => Hydroxyproline. Hydroxyproline + NAD+ <=> L-1-Pyrroline-3-hydroxy-5-carboxylate + NADH + H+ (R03291, EC 1.5.1.2). Catalysed by pyrroline-5-carboxylate reductase: proC.
L-1-Pyrroline-3-hydroxy-5-carboxylate => Hydroxyproline. Hydroxyproline + NADP+ <=> L-1-Pyrroline-3-hydroxy-5-carboxylate + NADPH + H+ (R03293, EC 1.5.1.2). Catalysed by pyrroline-5-carboxylate reductase: proC.
L-4-Hydroxyglutamate semialdehyde => L-erythro-4-Hydroxyglutamate. L-erythro-4-Hydroxyglutamate + NADH + H+ <=> L-4-Hydroxyglutamate semialdehyde + NAD+ + H2O (R05051, EC 1.2.1.88). Catalysed by RHH-type transcriptional regulator, proline utilization regulon repressor / proline dehydrogenase / delta 1-pyrroline-5-carboxylate dehydrogenase: putA.
L-erythro-4-Hydroxyglutamate => (4R)-4-Hydroxy-2-oxoglutarate. L-erythro-4-Hydroxyglutamate + 2-Oxoglutarate <=> (4R)-4-Hydroxy-2-oxoglutarate + L-Glutamate (R05052, EC 2.6.1.1). Catalysed by aspartate aminotransferase: TX73_022440.
L-erythro-4-Hydroxyglutamate => (4R)-4-Hydroxy-2-oxoglutarate. D-Aspartate + (4R)-4-Hydroxy-2-oxoglutarate <=> Oxaloacetate + L-erythro-4-Hydroxyglutamate (R05053, EC 2.6.1.21). Catalysed by D-alanine transaminase: TX73_013435.
L-1-Pyrroline-3-hydroxy-5-carboxylate => L-erythro-4-Hydroxyglutamate. L-1-Pyrroline-3-hydroxy-5-carboxylate + NAD+ + 2 H2O <=> L-erythro-4-Hydroxyglutamate + NADH + H+ (R04444, EC 1.2.1.88). Catalysed by RHH-type transcriptional regulator, proline utilization regulon repressor / proline dehydrogenase / delta 1-pyrroline-5-carboxylate dehydrogenase: putA.
L-1-Pyrroline-3-hydroxy-5-carboxylate => L-erythro-4-Hydroxyglutamate. L-1-Pyrroline-3-hydroxy-5-carboxylate + NADP+ + 2 H2O <=> L-erythro-4-Hydroxyglutamate + NADPH + H+ (R04445, EC 1.2.1.88). Catalysed by RHH-type transcriptional regulator, proline utilization regulon repressor / proline dehydrogenase / delta 1-pyrroline-5-carboxylate dehydrogenase: putA.
Peptide => L-Proline. Peptide + H2O <=> L-Proline + Peptide (R00135, EC 3.4.11.5). Catalysed by proline iminopeptidase: pip (TX73_018815).

## Compounds on the reference map, across all species
Peptide; S-Adenosyl-L-methionine; Pyruvate; L-Glutamate; Glyoxylate; L-Arginine; L-Ornithine; Urea; Putrescine; L-Proline; Agmatine; Sarcosine; p-Coumaroyl-CoA; Creatine; Spermidine; 4-Aminobutanoate; Feruloyl-CoA; 5-Aminopentanoate; N-Carbamoylputrescine; L-Aspartate 4-semialdehyde; Nitric oxide; 4-Aminobutyraldehyde; Guanidinoacetate; Spermine; D-Proline; Creatinine; Homocarnosine; 1,3-Diaminopropane; 4-Guanidinobutanoate; N-Carbamoylsarcosine; 5-Amino-2-oxopentanoic acid; S-Adenosylmethioninamine; Hydroxyproline; L-Glutamate 5-semialdehyde; N-Acetyl-L-glutamate 5-semialdehyde; Nopaline; Phosphocreatine; N-Methylhydantoin; 4-Guanidinobutanal; N-Acetylputrescine; 4-Acetamidobutanoate; 4-Guanidinobutanamide; Phosphoguanidinoacetate; L-Glutamyl 5-phosphate; N2-Succinyl-L-arginine; Norspermidine; N2-Succinyl-L-ornithine; 1-Pyrroline-2-carboxylate; 5-Guanidino-2-oxopentanoate; (S)-1-Pyrroline-5-carboxylate; Octopine; L-1-Pyrroline-3-hydroxy-5-carboxylate; trans-3-Hydroxy-L-proline; N-Succinyl-L-glutamate; N-Succinyl-L-glutamate 5-semialdehyde; N(omega)-Hydroxyarginine; N4-Acetylaminobutanal; L-4-Hydroxyglutamate semialdehyde; L-Arginine phosphate; (4R)-4-Hydroxy-2-oxoglutarate; L-erythro-4-Hydroxyglutamate; Feruloylputrescine; gamma-L-Glutamylputrescine; gamma-Glutamyl-gamma-aminobutyraldehyde; 4-(L-gamma-Glutamylamino)butanoate; Carboxyspermidine; Carboxynorspermidine; p-Coumaroylputrescine; cis-3-Hydroxy-L-proline; N1-(3-Aminopropyl)agmatine; N1-[(S)-3-amino-3-carboxypropyl]agmatine

## Modules complete in this genome
Polyamine biosynthesis, arginine => ornithine => putrescine (M00134)
Proline biosynthesis, glutamate => proline (M00015)
Proline degradation, proline => glutamate (M00970)

## Related pathways
Citrate cycle (TCA cycle); Arginine biosynthesis; Alanine, aspartate and glutamate metabolism; Glycine, serine and threonine metabolism; Cysteine and methionine metabolism; Lysine degradation; beta-Alanine metabolism; D-Amino acid metabolism; Glutathione metabolism; Glyoxylate and dicarboxylate metabolism; Butanoate metabolism; Pantothenate and CoA biosynthesis
